One subsystem of AGORA2 Mycobacterium abscessus 3A 0119 R, a genome-scale metabolic model of Mycobacterium abscessus 3A 0119 R, version 2.01: 23 reactions and 30 genes.
Reactions are grouped by the subsystem they have in other AGORA2 strains.

1. 5-deoxyadenosine nuclosidase
   5-Deoxyadenosine + H2O → 5-deoxyribose + Adenine  (cytoplasm)

2. acetylglutamate kinase, EC 2.7.2.8
   N-acetyl-L-glutamate(2-) + ATP → N-acetyl-L-gamma-glutamyl phosphate(3-) + ADP  (cytoplasm)
   Genes: 1001721.3.2332_19_1.peg
   MetaNetX MNXR382

3. Trans-aconitate methyltransferase, EC 2.1.1.144
   trans-Aconitate + S-Adenosyl-L-methionine → E-3-carboxy-2-pentenedioate 6-methyl ester + S-Adenosyl-L-homocysteine  (cytoplasm)
   Genes: HJ97_RS11695
   MetaNetX MNXR441

4. acetylornithine transaminase, EC 2.6.1.11
   N(2)-acetyl-L-ornithine + 2-Oxoglutarate ⇌ 2-acetamido-5-oxopentanoate + L-glutamate  (cytoplasm)
   Genes: 1001721.3.2331_7.peg
   MetaNetX MNXR30610

5. glutamate 5-kinase, EC 2.7.2.11
   ATP + L-glutamate → ADP + L-Glutamate 5-phosphate  (cytoplasm)
   Genes: 1001721.3.1693.peg
   MetaNetX MNXR32778

6. Glutamate-5-semialdehyde dehydrogenase, reversible, EC 1.2.1.41
   L-Glutamate 5-phosphate + H+ + NADPH ⇌ L-Glutamate 5-semialdehyde + NADP+ + phosphate  (cytoplasm)
   Genes: 1001721.3.1698.peg
   MetaNetX MNXR2454

7. allophanate hydrolase, EC 3.5.1.54
   Allophanate + H2O + 3 H+ → 2 CO2 + 2 Ammonium  (cytoplasm)
   Genes: HJ97_RS17710 or (HJ97_RS03220 and HJ97_RS03225)
   MetaNetX MNXR81667

8. amidase, EC 3.5.1.4
   4-Guanidinobutanamide + H2O → 4-Guanidinobutanoate + Ammonium  (cytoplasm)
   Genes: HJ97_RS13315 or HJ97_RS11830
   MetaNetX MNXR81677

9. amidase, EC 3.5.1.4
   H2O + 2-Phenylacetamide → Ammonium + phenylacetate  (cytoplasm)
   Genes: HJ97_RS11830 or HJ97_RS13315
   MetaNetX MNXR81678

10. amidase, EC 3.5.1.4
   Acetamide + H2O → Acetate + Ammonium  (cytoplasm)
   Genes: HJ97_RS13315 or HJ97_RS11830
   MetaNetX MNXR81680

11. amidase, EC 3.5.1.4
   Acrylamide + H2O → acrylate + Ammonium  (cytoplasm)
   Genes: HJ97_RS11830 or HJ97_RS13315
   MetaNetX MNXR81681

12. Arginine deiminase, EC 3.5.3.6
   L-arginine + H2O → L-citrulline + Ammonium  (cytoplasm)
   Genes: HJ97_RS20265
   MetaNetX MNXR81722

13. arginine decarboxylase, EC 4.1.1.19
   L-arginine + H+ → agmatinium(2+) + CO2  (cytoplasm)
   Genes: HJ97_RS13410
   MetaNetX MNXR778

14. Agmantine deiminase, EC 3.5.3.12
   agmatinium(2+) + H2O → N-Carbamoylputrescine + Ammonium  (cytoplasm)
   Genes: HJ97_RS15775 or HJ97_RS13320 or HJ97_RS22540
   MetaNetX MNXR81576

15. L-Erythro-4-Hydroxyglutamate:2-Oxoglutarate Aminotransferase, EC 2.6.1.1
   2-Oxoglutarate + erythro-4-hydroxy-L-glutamate(1-) → 4-hydroxy-2-oxoglutarate(2-) + L-glutamate  (cytoplasm)
   Genes: HJ97_RS08750 or HJ97_RS07780 or HJ97_RS24915 or HJ97_RS21585
   MetaNetX MNXR33771

16. 5-Methylthioadenosine Phosphorylase, EC 2.4.2.28
   5-Methylthioadenosine + phosphate → 5-Methylthio-5-deoxy-D-ribose 1-phosphate + Adenine  (cytoplasm)
   Genes: HJ97_RS05380
   Rhea 11855; KEGG R01402; MetaNetX MNXR101745

17. 5-methylthioribose kinase, EC 2.7.1.100
   5-Methylthio-D-ribose + ATP → 5-Methylthio-5-deoxy-D-ribose 1-phosphate + ADP + H+  (cytoplasm)
   Genes: HJ97_RS24205
   MetaNetX MNXR3651

18. ornithine transaminase, EC 2.6.1.13
   2-Oxoglutarate + Ornithine → L-Glutamate 5-semialdehyde + L-glutamate  (cytoplasm)
   Genes: HJ97_RS05975
   MetaNetX MNXR32050

19. L-ProlineNADP+ 5-oxidoreductase, EC 1.5.1.2
   NADP+ + L-proline ⇌ 1-Pyrroline-5-carboxylate + 2 H+ + NADPH  (cytoplasm)
   Genes: HJ97_RS05135
   MetaNetX MNXR7299

20. L-ProlineNAD+ 5-Oxidoreductase, EC 1.5.1.2, 1.5.99.8
   NAD+ + L-proline → 1-Pyrroline-5-carboxylate + 2 H+ + NADH  (cytoplasm)
   Genes: HJ97_RS05135
   Rhea 14108; KEGG R01248; MetaNetX MNXR102303

21. Proline Dehydrogenase, EC 1.5.-.-, 1.5.99.8
   FAD + L-proline → 1-Pyrroline-5-carboxylate + FADH2 + H+  (cytoplasm)
   Genes: HJ97_RS19225
   KEGG R10507; MetaNetX MNXR103187

22. Proline dehydrogenase (trans-4-Hydroxy-L-proline), EC 1.5.99.8
   trans-4-hydroxy-L-proline + FAD ⇌ L-1-Pyrroline-3-hydroxy-5-carboxylate + FADH2 + H+  (cytoplasm)
   Genes: HJ97_RS19225
   MetaNetX MNXR85051

23. urease, EC 3.5.1.5
   H2O + 2 H+ + Urea → CO2 + 2 Ammonium  (cytoplasm)
   Genes: (HJ97_RS13870 and HJ97_RS13875 and HJ97_RS13865) or (unknown gene and HJ97_RS13855 and HJ97_RS13860 and HJ97_RS13850)
   MetaNetX MNXR84402

Genes: 1001721.3.2332_19_1.peg, HJ97_RS11695, 1001721.3.2331_7.peg, HJ97_RS15775, HJ97_RS13320, HJ97_RS22540, HJ97_RS17710, HJ97_RS03220, HJ97_RS03225, HJ97_RS13315, HJ97_RS11830, HJ97_RS20265, HJ97_RS13410, HJ97_RS08750, HJ97_RS07780, HJ97_RS24915, HJ97_RS21585, 1001721.3.1698.peg, 1001721.3.1693.peg, HJ97_RS05380, HJ97_RS24205, HJ97_RS05975, HJ97_RS05135, HJ97_RS19225, HJ97_RS13870, HJ97_RS13875, HJ97_RS13865, HJ97_RS13855, HJ97_RS13860, HJ97_RS13850

Subsystem: Arginine and proline metabolism